A KEGG organism pathway
Organism: Haloferax volcanii DS2 (Prokaryotes > Archaea > Methanobacteriota > Haloferax)
Genes are placed on KEGG's reference pathway by orthology. The organism may not use every step.

Genes
  apn1 (HVO_0573): deoxyribonuclease IV [K01151; EC 3.1.21.2]
  HVO_2814: DNA-3-methyladenine glycosylase II [K01247; EC 3.2.2.21]
  ligN (HVO_3000): DNA ligase (NAD+) [K01972; EC 6.5.1.2]
  mutY2 (HVO_2834): A/G-specific adenine glycosylase [K03575; EC 3.2.2.31]
  mutY1 (HVO_2896): A/G-specific adenine glycosylase [K03575; EC 3.2.2.31]
  HVO_1681: N-glycosylase/DNA lyase [K03660; EC 3.2.2.-, 4.2.99.18]
  fen1 (HVO_2873): flap endonuclease-1 [K04799; EC 3.1.-.-]
  pcnA (HVO_0175): proliferating cell nuclear antigen [K04802]
  recJ1 (HVO_0073): single-stranded-DNA-specific exonuclease [K07462; EC 3.1.-.-]
  ligA (HVO_1565): DNA ligase 1 [K10747; EC 6.5.1.1, 6.5.1.6, 6.5.1.7]
  nthA (HVO_0848): endonuclease III [K10773; EC 3.2.2.-, 4.2.99.18]
  nthB (HVO_0878): endonuclease III [K10773; EC 3.2.2.-, 4.2.99.18]
  udg1 (HVO_0231): uracil-DNA glycosylase [K21929; EC 3.2.2.27]
  udg3 (HVO_0444): uracil-DNA glycosylase [K21929; EC 3.2.2.27]
  udg2 (HVO_2792): uracil-DNA glycosylase [K21929; EC 3.2.2.27]

This pathway is Base excision repair - Haloferax volcanii DS2.
KEGG pathway hvo03410
Class: Genetic Information Processing > Replication and repair

Base excision repair (BER) is the predominant DNA damage repair pathway for the processing of small base lesions, derived from oxidation and alkylation damages. BER is normally defined as DNA repair initiated by lesion-specific DNA glycosylases and completed by either of the two sub-pathways: short-patch BER where only one nucleotide is replaced and long-patch BER where 2-13 nucleotides are replaced. Each sub-pathway of BER relies on the formation of protein complexes that assemble at the site of the DNA lesion and facilitate repair in a coordinated fashion. This process of complex formation appears to provide an increase in specificity and efficiency to the BER pathway, thereby facilitating the maintenance of genome integrity by preventing the accumulation of highly toxic repair intermediates.
